SciMM904wyr1 (JBEI/jqmm): Glycine and Serine Metabolism
Organism: Saccharomyces cerevisiae S288C
19 reactions and 17 genes.

1. Alanine glyoxylate aminotransferase  irreversible, EC 2.6.1.44
   L-Alanine + Glyoxylate → Glycine + Pyruvate  (cytosol)
   Genes: AGX1

2. Glycine hydroxymethyltransferase, reversible, EC 2.1.2.1
   L-Serine + 5,6,7,8-Tetrahydrofolate ⇌ Glycine + H2O + 5,10-Methylenetetrahydrofolate  (cytosol)
   Genes: SHM2

3. Glycine hydroxymethyltransferase  reversible  mitochondrial, EC 2.1.2.1
   L-Serine + 5,6,7,8-Tetrahydrofolate ⇌ Glycine + H2O + 5,10-Methylenetetrahydrofolate  (mitochondrion)
   Genes: SHM1

4. Glycine cleavage complex  lipoamide   mitochondrial, EC 1.4.4.2
   Glycine + H+ + Lipoamide ⇌ S-aminomethyldihydrolipoamide + CO2  (mitochondrion)
   Genes: GCV1 and GCV2 and GCV3 and LPD1

5. Glycine cleavage system  lipoamide  irreversible  mitochondrial, EC 2.1.2.10
   S-aminomethyldihydrolipoamide + 5,6,7,8-Tetrahydrofolate → Dihydrolipoamide + 5,10-Methylenetetrahydrofolate + Ammonium  (mitochondrion)
   Genes: GCV1 and GCV2 and GCV3 and LPD1

6. Glycine cleavage complex  lipoamide   mitochondrial, EC 1.8.1, 1.8.1.4
   Dihydrolipoamide + NAD+ ⇌ H+ + Lipoamide + NADH  (mitochondrion)
   Genes: GCV1 and GCV2 and GCV3 and LPD1

7. Glycine cleavage complex  lipoylprotein   mitochondrial, EC 1.4.4.2
   Glycine + H+ + Lipoylprotein ⇌ S-Aminomethyldihydrolipoylprotein + CO2  (mitochondrion)
   Genes: GCV1 and GCV2 and GCV3 and LPD1

8. Glycine cleavage complex  lipoylprotein  irreversible  mitochondrial, EC 2.1.2.10
   S-Aminomethyldihydrolipoylprotein + 5,6,7,8-Tetrahydrofolate → Dihydrolipolprotein + 5,10-Methylenetetrahydrofolate + Ammonium  (mitochondrion)
   Genes: GCV1 and GCV2 and GCV3 and LPD1

9. Glycine cleavage complex  lipoylprotein   mitochondrial, EC 1.8.1.4
   Dihydrolipolprotein + NAD+ ⇌ H+ + Lipoylprotein + NADH  (mitochondrion)
   Genes: GCV1 and GCV2 and GCV3 and LPD1

10. Glycine cleavage system  mitochondrial, EC 1.4.4.2, 1.8.1.4, 2.1.2.10
   Glycine + NAD+ + 5,6,7,8-Tetrahydrofolate → CO2 + 5,10-Methylenetetrahydrofolate + NADH + Ammonium  (mitochondrion)
   Genes: GCV1 and GCV2 and GCV3 and LPD1

11. Homoserine dehydrogenase  NADH   irreversible, EC 1.1.1.3
   L-Aspartate 4-semialdehyde + H+ + NADH → L-Homoserine + NAD+  (cytosol)
   Genes: HOM6

12. Homoserine kinase, EC 2.7.1.39
   ATP + L-Homoserine → ADP + H+ + O-Phospho-L-homoserine  (cytosol)
   Genes: THR1

13. HSDyi
   L-Aspartate 4-semialdehyde + H+ + NADPH → L-Homoserine + NADP+  (cytosol)
   Genes: HOM6

14. Phosphoglycerate dehydrogenase, EC 1.1.1.95
   3-Phospho-D-glycerate + NAD+ → 3-Phosphohydroxypyruvate + H+ + NADH  (cytosol)
   Genes: SER3 or SER33

15. Phosphoserine transaminase, EC 2.6.1.52
   3-Phosphohydroxypyruvate + L-Glutamate → 2-Oxoglutarate + O-Phospho-L-serine  (cytosol)
   Genes: SER1

16. Phosphoserine phosphatase (L-serine), EC 3.1.3.3
   H2O + O-Phospho-L-serine → Phosphate + L-Serine  (cytosol)
   Genes: SER2

17. Cystathionine beta synthase, EC 4.2.1.22
   L-Homocysteine + L-Serine → L-Cystathionine + H2O  (cytosol)
   Genes: CYS4

18. L-serine dehydrogenase, EC 1.1.1.276
   NADP+ + L-Serine ⇌ 2-Aminomalonate semialdehyde + H+ + NADPH  (cytosol)
   Genes: ORA1

19. L-serine deaminase, EC 4.3.1.15, 4.3.1.17, 4.3.1.19
   L-Serine → Ammonium + Pyruvate  (cytosol)
   Genes: CHA1 or SDL1

Genes: AGX1, CYS4, GCV1, GCV2, GCV3, LPD1, SHM2, SHM1, HOM6, THR1, ORA1, SER3, SER33, SER1, SER2, CHA1, SDL1